One subsystem of Generated by homology with MetaCyc database (JunGeng/Microbiota-D3), a genome-scale metabolic model of Ruminococcus champanellensis 18P13 = JCM 17042: 3 reactions and 3 genes.

1. phosphonoacetaldehyde reductase;phophonoacetaldehyde reductase, EC 1.1.1.309
   2-hydroxyethylphosphonate + NAD+ ⇌ phosphonoacetaldehyde + NADH + H+  (system)
   Genes: WP_015558194.1
   Rhea 28081; KEGG R08861

2. phosphoenolpyruvate phosphomutase;phosphoenolpyruvate mutase, EC 5.4.2.9
   phosphoenolpyruvate + H+ ⇌ 3-phosphonopyruvate  (system)
   Genes: RUM_RS05480
   Rhea 17016; KEGG R00661

3. phosphonopyruvate decarboxylase;3-phosphonopyruvate decarboxylase, EC 4.1.1.82
   3-phosphonopyruvate + H+ → CO2 + phosphonoacetaldehyde  (system)
   Genes: aepY
   Rhea 20769; KEGG R04053

Subsystem: phosalacine biosynthesis